KBase model GCF_000144605.1: Histidine metabolism
Organism: Brevundimonas subvibrioides ATCC 15264
13 reactions and 14 genes.
The model file names no subsystems; reactions are grouped by the subsystem or pathway that their identifiers have in BiGG, VMH, KEGG or MetaCyc, so a group may be only a fragment of its pathway.

- 2-Oxoglutarate + L-histidinol-phosphate ⇌ L-Glutamate + imidazole acetol-phosphate in the cytosol. 5-Amino-2-oxopentanoate:2-oxoglutarate aminotransferase (EC 2.6.1.9), encoded by BRESU_RS16505.
- H2O + N-Formyl-L-glutamate ⇌ L-Glutamate + Formate in the cytosol. N-Formyl-L-glutamate amidohydrolase (EC 3.5.1.68), encoded by BRESU_RS03735.
- ATP + PRPP → PPi + H+ + Phosphoribosyl-ATP in the cytosol. 1-(5-phospho-D-ribosyl)-ATP:diphosphate phospho-alpha-D-ribosyl-transferase (EC 2.4.2.17), encoded by BRESU_RS05195.
- H2O + Phosphoribosyl-ATP → PPi + 2 H+ + Phosphoribosyl-AMP in the cytosol. Phosphoribosyl-ATP pyrophosphohydrolase (EC 3.6.1.31), encoded by BRESU_RS05165.
- H2O + Phosphoribosyl-AMP ⇌ phosphoribosylformiminoaicar-phosphate in the cytosol. 1-(5-phospho-D-ribosyl)-AMP 1,6-hydrolase (EC 3.5.4.19), encoded by BRESU_RS05165.
- H+ + phosphoribosylformiminoaicar-phosphate ⇌ phosphoribulosylformimino-AICAR-phosphate in the cytosol. N-(5'-Phospho-D-ribosylformimino)-5-amino-1- (5''-phospho-D-ribosyl)-4-imidazolecarboxamide ketol-isomerase (EC 5.3.1.16), encoded by BRESU_RS05175.
- L-Glutamine + phosphoribulosylformimino-AICAR-phosphate → L-Glutamate + 2 H+ + D-erythro-imidazol-glycerol-phosphate + AICAR in the cytosol. Imidazole-glycerol-3-phosphate synthase (EC 2.4.2.-, 4.1.3.-, 4.3.2.10), encoded by BRESU_RS05180 and BRESU_RS05170.
- D-erythro-imidazol-glycerol-phosphate → H2O + imidazole acetol-phosphate in the cytosol. D-erythro-1-(Imidazol-4-yl)glycerol 3-phosphate hydro-lyase (EC 4.2.1.19), encoded by BRESU_RS05185.
- H2O + L-histidinol-phosphate → Phosphate + L-Histidinol in the cytosol. L-Histidinol-phosphate phosphohydrolase (EC 3.1.3.15), encoded by BRESU_RS02870 or BRESU_RS01655.
- NAD + L-Histidinol ⇌ NADH + H+ + L-Histidinal in the cytosol. L-Histidinol:NAD+ oxidoreductase (EC 1.1.1.23), encoded by BRESU_RS05190.
- H2O + NAD + L-Histidinal → NADH + 2 H+ + L-Histidine in the cytosol. L-Histidinal:NAD+ oxidoreductase (EC 1.1.1.23), encoded by BRESU_RS05190.
- H2O + H+ + 4-Imidazolone-5-propanoate → N-Formimino-L-glutamate in the cytosol. 4-imidazolone-5-propanoate amidohydrolase (EC 3.5.2.7), encoded by BRESU_RS00735.
- H2O + NAD + Imidazole acetaldehyde → NADH + 2 H+ + 4-Imidazoleacetate in the cytosol. Imidazole acetaldehyde:NAD+ oxidoreductase (EC 1.2.1.3), encoded by BRESU_RS10580 and BRESU_RS09970.